Phenylalanine, tyrosine and tryptophan biosynthesis in an organism or community that the file does not name
Subsystem of SRR22360827_bin.14 (ParkinsonLab/Chicken_microbiome), a genome-scale metabolic model of an organism or community that the file does not name. It holds 5 reactions.
The model file names no subsystems; reactions are grouped by the subsystem or pathway that their identifiers have in BiGG, VMH, KEGG or MetaCyc, so a group may be only a fragment of its pathway.

1. Phosphoenolpyruvate:D-erythrose-4-phosphate C-(1-carboxyvinyl)transferase (phosphate hydrolysing, 2-carboxy-2-oxoethyl-forming) (rxn01332_c0), EC 2.5.1.54, 4.1.2.15
   H2O + Phosphoenolpyruvate + D-Erythrose4-phosphate → Phosphate + DAHP  (cytosol)
   KEGG R01826; MetaNetX MNXR97218

2. 2-Dehydro-3-deoxy-D-arabino-heptonate 7-phosphate phosphate-lyase (cyclyzing) (rxn02212_c0), EC 4.2.3.4
   DAHP → Phosphate + 5-Dehydroquinate  (cytosol)
   KEGG R03083; MetaNetX MNXR97447

3. 3-Dehydroquinate hydro-lyase (rxn02213_c0), EC 4.2.1.10
   5-Dehydroquinate → H2O + 3-Dehydroshikimate  (cytosol)
   KEGG R03084; MetaNetX MNXR97449

4. shikimate:NAD+ 3-oxidoreductase (rxn04662_c0), EC 1.1.1.-, 1.1.1.282
   NAD + Shikimate ⇌ H+ + NADH + 3-Dehydroshikimate  (cytosol)
   KEGG R06847; MetaNetX MNXR110586

5. ATP:shikimate 3-phosphotransferase (rxn01739_c0), EC 2.7.1.71
   ATP + Shikimate → H+ + ADP + 3-phosphoshikimate  (cytosol)
   KEGG R02412; MetaNetX MNXR104379